Cardiolipin Biosynthesis CL(10:0/a-13:0/i-15:0/25:0) (PW181177)

Organism: Homo sapiens
Category: Metabolic

Reactions among these elements
1. Dihydroxyacetone phosphate + NADH => Glycerol 3-phosphate + NAD; catalysed by Glycerol-3-phosphate dehydrogenase [NAD(+)], cytoplasmic (GPD1)
2. Decanoyl-CoA + Glycerol 3-phosphate => Coenzyme A + LysoPA(10:0/0:0); catalysed by Glycerol-3-phosphate acyltransferase (GPAM), glycerol-3-phosphate acyltransferase
3. LysoPA(10:0/0:0) + Anteisotridecanoyl-CoA => Coenzyme A + PA(10:0/a-13:0); catalysed by 1-Acyl-sn-glycerol-3-phosphate acyltransferase epsilon

Proteins
Glycerol-3-phosphate dehydrogenase [NAD(+)], cytoplasmic (GPD1, P21695); 1-Acyl-sn-glycerol-3-phosphate acyltransferase epsilon (AGPAT5, Q9NUQ2); Phosphatidate cytidylyltransferase 2 (CDS2, O95674); CDP-diacylglycerol--glycerol-3-phosphate 3-phosphatidyltransferase, mitochondrial (PGS1, Q32NB8); Phosphatidylglycerophosphatase and protein-tyrosine phosphatase 1 (PTPMT1, Q8WUK0); Cardiolipin synthase (CRLS1, Q9UJA2); Glycerol-3-phosphate acyltransferase

Genes in the diagram
GPAM

Metabolites
Anteisotridecanoyl-CoA; Coenzyme A; Cytidine monophosphate; Cytidine triphosphate; Decanoyl-CoA; Dihydroxyacetone phosphate; Glycerol 3-phosphate; Hydrogen Ion; LysoPA(10:0/0:0); NAD; NADH; PA(10:0/a-13:0); PG(16:0/16:0); Phosphate; Pyrophosphate; Water

Description
Cardiolipin (CL) is an important component of the inner mitochondrial membrane where it constitutes about 20% of the total lipid composition. It is essential for the optimal function of numerous enzymes that are involved in mitochondrial energy metabolism (Wikipedia). Cardiolipin biosynthesis occurs mainly in the mitochondria, but there also exists an alternative synthesis route for CDP-diacylglycerol that takes place in the endoplasmic reticulum. This second route may supplement this pathway. All membrane-localized enzymes are coloured dark green in the image. First, dihydroxyacetone phosphate (or glycerone phosphate) from glycolysis is used by the cytosolic enzyme glycerol-3-phosphate dehydrogenase [NAD(+)] to synthesize sn-glycerol 3-phosphate. Second, the mitochondrial outer membrane enzyme glycerol-3-phosphate acyltransferase esterifies an acyl-group to the sn-1 position of sn-glycerol 3-phosphate to form 1-acyl-sn-glycerol 3-phosphate (lysophosphatidic acid or LPA). Third, the enzyme 1-acyl-sn-glycerol-3-phosphate acyltransferase converts LPA into phosphatidic acid (PA or 1,2-diacyl-sn-glycerol 3-phosphate) by esterifying an acyl-group to the sn-2 position of the glycerol backbone. PA is then transferred to the inner mitochondrial membrane to continue cardiolipin synthesis. Fourth, magnesium-dependent phosphatidate cytidylyltransferase catalyzes the conversion of PA into CDP-diacylglycerol. Fifth, CDP-diacylglycerol--glycerol-3-phosphate 3-phosphatidyltransferase synthesizes phosphatidylglycerophosphate (PGP). Sixth, phosphatidylglycerophosphatase and protein-tyrosine phosphatase dephosphorylates PGP to form phosphatidylglycerol (PG). Last, cardiolipin synthase catalyzes the synthesis of cardiolipin by transferring a phosphatidyl group from a second CDP-diacylglycerol to PG. It requires a divalent metal cation cofactor.

References
PMID 16678169, PMID 21173190, PMID 22409430, PMID 16460752